Glycerolipid metabolism in Finegoldia magna
Subsystem of 1260.177 (emmamglass/Bacterial_Pathogens_GENRE_Database), a genome-scale metabolic model of Finegoldia magna. It holds 4 reactions and 10 genes.
The model file names no subsystems; reactions are grouped by the subsystem or pathway that their identifiers have in BiGG, VMH, KEGG or MetaCyc, so a group may be only a fragment of its pathway.
The model names genes by KEGG entries, such as ped:ING2D1G_1292. These are probably homologs, not this organism's own genes.

1. ATP:1,2-diacylglycerol 3-phosphotransferase, EC 2.7.1.107
   1,2-Diacyl-sn-glycerol + ATP <-> ADP + H+ + 1,2-diacyl-sn-glycerol 3-phosphate  (cytosol)
   Genes: ped:ING2D1G_1292 or fma:FMG_1022 or apr:Apre_0330 or vhl:BME96_02270 or fma:FMG_0734

2. Acyl-Coa:1-Acyl-Sn-Glycerol-3-Phosphate 2-O-Acyltransferase, EC 2.3.1.51
   CoA + 2 H+ + 1,2-diacyl-sn-glycerol 3-phosphate <-> 1-Acyl-sn-glycerol 3-phosphate + Acyl-CoA  (cytosol)
   Genes: fma:FMG_0827

3. acyl-CoA:sn-glycerol-3-phosphate 1-O-acyltransferase, EC 2.3.1.15
   Glycerol-3-phosphate + H+ + Acyl-CoA <-> CoA + 1-Acyl-sn-glycerol 3-phosphate  (cytosol)
   Genes: fma:FMG_0850 or fma:FMG_0853 or pzu:PHZ_c1660

4. D-Glyceraldehyde:Nad+ Oxidoreductase, EC 1.2.1.3
   H2O + NAD + D-Glyceraldehyde -> NADH + 2 H+ + Glycerate  (cytosol)
   Genes: fma:FMG_1327